B_producta (DriesClose/Validation-PaRMMoSaHN): phenylethanol biosynthesis
Organism: an organism or community that the file does not name
35 reactions and 10 genes.

1. Ethanol:NAD+ oxidoreductase (rxn00543_c0), EC 1.1.1.1
   NAD + Ethanol <-> H+ + NADH + Acetaldehyde  (cytosol)
   Genes: OCPOBL_15640

2. Glycerol:NAD+ oxidoreductase (rxn00763_c0), EC 1.1.1.1
   NAD + Glycerol <-> H+ + NADH + D-Glyceraldehyde  (cytosol)
   Genes: OCPOBL_05505 or OCPOBL_15640 or OCPOBL_23490

3. Retinol:NAD+ oxidoreductase (rxn01530_c0), EC 1.1.1.1
   NAD + Retinol <-> H+ + NADH + Retinal  (cytosol)
   Genes: OCPOBL_15640

4. Tryptamine:oxygen oxidoreductase(deaminating)(flavin-containing) (rxn01564_c0), EC 1.4.3.4, 1.4.3.9
   H2O + O2 + Tryptamine -> H2O2 + NH3 + Indoleacetaldehyde  (cytosol)
   Genes: OCPOBL_01345 or OCPOBL_01800

5. Propane-1,3-diol:NAD+ 1-oxidoreductase (rxn01710_c0), EC 1.1.1.1
   H+ + NADH + Propanal <-> NAD + Optal  (cytosol)
   Genes: OCPOBL_06500 or OCPOBL_08295 or OCPOBL_14770 or OCPOBL_15640 or OCPOBL_18875 or OCPOBL_27465

6. Tyramine:oxygen oxidoreductase(deaminating)(flavin-containing) (rxn01715_c0), EC 1.4.3.4, 1.4.3.9
   H2O + O2 + Tyramine -> H2O2 + NH3 + 4-Hydroxyphenylacetaldehyde  (cytosol)
   Genes: OCPOBL_01345 or OCPOBL_01800

7. 4-Hydroxyphenylethanol:NAD+ oxidoreductase (rxn02996_c0), EC 1.1.1.1
   NAD + Tyrosol <-> H+ + NADH + 4-Hydroxyphenylacetaldehyde  (cytosol)
   Genes: OCPOBL_15640

8. Aminoacetone:oxygen oxidoreductase(deaminating)(flavin-containing) (rxn01833_c0), EC 1.4.3.4, 1.4.3.9
   H2O + O2 + Aminoacetone -> H2O2 + NH3 + 2-Oxopropanal  (cytosol)
   Genes: OCPOBL_01345 or OCPOBL_01800

9. 4-[(1R)-2-Amino-1-hydroxyethyl]-1,2-benzenediol:oxygen oxidoreductase(deaminating)(flavin-containing) (rxn01836_c0), EC 1.4.3.4, 1.4.3.9
   H2O + O2 + Arterenol -> H2O2 + NH3 + 3,4-Dihydroxymandelaldehyde  (cytosol)
   Genes: OCPOBL_01345 or OCPOBL_01800

10. 3,4-Dihydroxyphenylethyleneglycol:NAD+ oxidoreductase (rxn03333_c0), EC 1.1.1.1
   NAD + 3,4-Dihydroxyphenylethyleneglycol <-> H+ + NADH + 3,4-Dihydroxymandelaldehyde  (cytosol)
   Genes: OCPOBL_15640

11. Phenylethylalcohol:NAD+ oxidoreductase (rxn01902_c0), EC 1.1.1.1
   NAD + 2-phenylethanol <-> H+ + NADH + alpha-Tolualdehyde  (cytosol)
   Genes: OCPOBL_15640

12. Phenethylamine:oxygen oxidoreductase (deaminating) (rxn01903_c0), EC 1.4.3.4, 1.4.3.9
   H2O + O2 + Phenethylamine -> H2O2 + NH3 + alpha-Tolualdehyde  (cytosol)
   Genes: OCPOBL_01345 or OCPOBL_01800

13. 5-Hydroxytryptamine:oxygen oxidoreductase(deaminating)(flavin-containing) (rxn02081_c0), EC 1.4.3.4, 1.4.3.9
   H2O + O2 + Serotonin -> H2O2 + NH3 + 5-Hydroxyindoleacetaldehyde  (cytosol)
   Genes: OCPOBL_01345 or OCPOBL_01800

14. 4-[(1R)-1-Hydroxy-2-(methylamino)ethyl]-1,2-benzenediol:oxygen oxidoreductase(deaminating)(flavin-containing) (rxn02087_c0), EC 1.4.3.4, 1.4.3.9
   H2O + O2 + L-Adrenaline -> H2O2 + Methanamine + 3,4-Dihydroxymandelaldehyde  (cytosol)
   Genes: OCPOBL_01345 or OCPOBL_01800

15. N-Acetylputrescine:oxygen oxidoreductase(deaminating)(flavin-containing) (rxn02826_c0), EC 1.4.3.4, 1.4.3.9
   H2O + O2 + N-Acetylputrescine -> H2O2 + NH3 + N4-Acetylaminobutanal  (cytosol)
   Genes: OCPOBL_01345 or OCPOBL_01800

16. 4-(2-Aminoethyl)-1,2-benzenediol:oxygen oxidoreductase(deaminating)(flavin-containing) (rxn02993_c0), EC 1.4.3.4, 1.4.3.9
   H2O + O2 + Dopamine -> H2O2 + NH3 + Protocatechuatealdehyde  (cytosol)
   Genes: OCPOBL_01345 or OCPOBL_01800

17. N-Methylhistamine:oxygen oxidoreductase (deaminating) (copper-containing) (rxn03195_c0), EC 1.4.3.4, 1.4.3.9
   H2O + O2 + 3-Methylhistamine -> H2O2 + NH3 + Methylimidazoleacetaldehyde  (cytosol)
   Genes: OCPOBL_01345 or OCPOBL_01800

18. rxn03282 (rxn03282_c0), EC 1.1.1.1
   NAD + 5beta-Cholestane-3alpha,7alpha,26-triol <-> H+ + NADH + 3alpha,7alpha-Dihydroxy-5beta-cholestan-26-al  (cytosol)
   Genes: OCPOBL_15640

19. 3-Methoxytyramine:oxygen oxidoreductase (deaminating) (copper-containing) (rxn03342_c0), EC 1.4.3.4, 1.4.3.9
   H2O + O2 + 3-Methoxytyramine -> H2O2 + NH3 + 3-Methoxy-4-hydroxyphenylacetaldehyde  (cytosol)
   Genes: OCPOBL_01345 or OCPOBL_01800

20. L-Normetanephrine:oxygen oxidoreductase (deaminating) (copper-containing) (rxn03345_c0), EC 1.4.3.4, 1.4.3.9
   H2O + O2 + L-Normetanephrine -> H2O2 + NH3 + 3-Methoxy-4-hydroxyphenylglycolaldehyde  (cytosol)
   Genes: OCPOBL_01345 or OCPOBL_01800

21. L-Metanephrine:oxygen oxidoreductase (deaminating) (flavin-containing) (rxn03346_c0), EC 1.4.3.4, 1.4.3.9
   H2O + O2 + L-Metanephrine -> H2O2 + Methanamine + 3-Methoxy-4-hydroxyphenylglycolaldehyde  (cytosol)
   Genes: OCPOBL_01345 or OCPOBL_01800

22. 3-Hydroxykynurenamine:oxygen oxidoreductase(deaminating)(flavin-containing) (rxn03358_c0), EC 1.4.3.4, 1.4.3.9
   O2 + 3-Hydroxykynurenamine -> H2O2 + NH3 + Quinoline-4,8-diol  (cytosol)
   Genes: OCPOBL_01345 or OCPOBL_01800

23. 5-Hydroxykynurenamine:oxygen oxidoreductase(deaminating)(flavin-containing) (rxn03359_c0), EC 1.4.3.4, 1.4.3.9
   O2 + 5-Hydroxykynurenamine -> H2O2 + NH3 + Quinoline-4,6-diol  (cytosol)
   Genes: OCPOBL_01345 or OCPOBL_01800

24. 3-Methylbutanol:NAD(P) oxidoreductase (rxn03955_c0), EC 1.1.1.1
   NAD + Isoamyl alcohol <-> H+ + NADH + 3-Methylbutanal  (cytosol)
   Genes: OCPOBL_15640

25. 1-hydroxymethylnaphthalene:NAD+ oxidoreductase (rxn04726_c0), EC 1.1.1.1
   NAD + 1-Naphthalenemethanol <-> H+ + NADH + 1-Naphthaldehyde  (cytosol)
   Genes: OCPOBL_15640

26. (2-naphthyl)methanol:NAD+ oxidoreductase (rxn04736_c0), EC 1.1.1.1
   NAD + (2-Naphthyl)methanol <-> H+ + NADH + 2-Naphthaldehyde  (cytosol)
   Genes: OCPOBL_15640

27. Trichloroethanol:NAD+ oxidoreductase (rxn04908_c0), EC 1.1.1.1
   H+ + NADH + Chloral hydrate -> H2O + NAD + Trichloroethanol  (cytosol)
   Genes: OCPOBL_15640

28. alcophosphamide:NAD+ oxidoreductase (rxn11809_c0), EC 1.1.1.1
   H+ + NADH + Aldophosphamide <-> NAD + Alcophosphamide  (cytosol)
   Genes: OCPOBL_15640

29. 2-phenyl-1,3-propanediol monocarbamate:NAD+ oxidoreductase (rxn11834_c0), EC 1.1.1.1
   NAD + 2-Phenyl-1,3-propanediol monocarbamate <-> H+ + NADH + 3-Carbamoyl-2-phenylpropionaldehyde  (cytosol)
   Genes: OCPOBL_15640

30. 4-hydroxy-5-phenyltetrahydro-1,3-oxazin-2-one:NAD+ oxidoreductase (rxn11838_c0), EC 1.1.1.1
   NAD + 4-Hydroxy-5-phenyltetrahydro-1,3-oxazin-2-one <-> H+ + NADH + 5-Phenyl-1,3-oxazinane-2,4-dione  (cytosol)
   Genes: OCPOBL_15640

31. didemethylcitalopram:oxygen oxidoreductase(deaminating)(flavin-containing) (rxn11875_c0), EC 1.4.3.4, 1.4.3.9
   H2O + O2 + Didemethylcitalopram -> H2O2 + NH3 + Citalopram aldehyde  (cytosol)
   Genes: OCPOBL_01345 or OCPOBL_01800

32. Citalopram:oxygen oxidoreductase(deaminating)(flavin-containing) (rxn12038_c0), EC 1.4.3.4, 1.4.3.9
   H2O + O2 + Citalopram -> H2O2 + (CH3)2NH + Citalopram aldehyde  (cytosol)
   Genes: OCPOBL_01345 or OCPOBL_01800

33. Demethylcitalopram:oxygen oxidoreductase(deaminating)(flavin-containing) (rxn12039_c0), EC 1.4.3.4, 1.4.3.9
   H2O + O2 + Demethylcitalopram -> H2O2 + Methanamine + Citalopram aldehyde  (cytosol)
   Genes: OCPOBL_01345 or OCPOBL_01800

34. trans-3-Chloro-2-propene-1-ol:NAD+ oxidoreductase (rxn14054_c0), EC 1.1.1.1
   NAD + trans-3-Chloro-2-propene-1-ol <-> H+ + NADH + 3-Chloroallyl aldehyde  (cytosol)
   Genes: OCPOBL_15640

35. cis-3-Chloro-2-propene-1-ol:NAD+ oxidoreductase (rxn14089_c0), EC 1.1.1.1
   NAD + cis-3-Chloro-2-propene-1-ol <-> H+ + NADH + cis-3-Chloroallyl aldehyde  (cytosol)
   Genes: OCPOBL_15640

Genes: OCPOBL_15640, OCPOBL_05505, OCPOBL_23490, OCPOBL_01345, OCPOBL_01800, OCPOBL_06500, OCPOBL_08295, OCPOBL_14770, OCPOBL_18875, OCPOBL_27465